One subsystem of KBase model GCF_000012925.1, a genome-scale metabolic model of Geobacter metallireducens GS-15: 15 reactions and 21 genes.
The model file names no subsystems; reactions are grouped by the subsystem or pathway that their identifiers have in BiGG, VMH, KEGG or MetaCyc, so a group may be only a fragment of its pathway.

- ATP + L-Aspartate <=> ADP + 4-Phospho-L-aspartate in the cytosol. ATP:L-aspartate 4-phosphotransferase (EC 2.7.2.4), encoded by GMET_RS09500.
- NADPH + H+ + 4-Phospho-L-aspartate => NADP + Phosphate + L-Aspartate4-semialdehyde in the cytosol. L-Aspartate-4-semialdehyde:NADP+ oxidoreductase (phosphorylating) (EC 1.2.1.11), encoded by GMET_RS03020 and GMET_RS03015.
- NAD + L-Homoserine <=> NADH + H+ + L-Aspartate4-semialdehyde in the cytosol. L-Homoserine:NAD+ oxidoreductase (EC 1.1.1.3), encoded by GMET_RS08185.
- NADP + L-Homoserine <=> NADPH + H+ + L-Aspartate4-semialdehyde in the cytosol. L-Homoserine:NADP+ oxidoreductase (EC 1.1.1.3), encoded by GMET_RS08185.
- ATP + Glycerate <=> ADP + H+ + 3-Phosphoglycerate in the cytosol. ATP:(R)-glycerate 3-phosphotransferase (EC 2.7.1.31), encoded by GMET_RS01445.
- NAD + 3-Phosphoglycerate <=> NADH + H+ + 3-Phosphonooxypyruvate in the cytosol. 3-Phospho-D-glycerate:NAD+ 2-oxidoreductase (EC 1.1.1.95), encoded by GMET_RS00535 and GMET_RS11985.
- 2-Oxoglutarate + phosphoserine <=> L-Glutamate + 3-Phosphonooxypyruvate in the cytosol. 3-Phosphoserine:2-oxoglutarate aminotransferase (EC 2.6.1.52), encoded by GMET_RS15900.
- H2O + O-Phospho-L-homoserine => Phosphate + L-Threonine in the cytosol. O-phospho-L-homoserine phosphate-lyase (adding water;L-threonine-forming) (EC 4.2.3.1, 4.2.99.2), encoded by GMET_RS08195.
- L-Threonine <=> NH3 + 2-Oxobutyrate in the cytosol. L-threonine ammonia-lyase (2-oxobutanoate-forming) (EC 4.3.1.19), encoded by GMET_RS15395.
- L-Threonine <=> Glycine + Acetaldehyde in the cytosol. L-threonine acetaldehyde-lyase (glycine-forming) (EC 4.1.2.5), encoded by GMET_RS17560 and GMET_RS01355.
- H2O + Glycine + 5-10-Methylenetetrahydrofolate <=> L-Serine + Tetrahydrofolate in the cytosol. 5,10-Methylenetetrahydrofolate:glycine hydroxymethyltransferase (EC 2.1.2.1), encoded by GMET_RS08070.
- L-Serine + Indoleglycerol phosphate => H2O + L-Tryptophan + Glyceraldehyde3-phosphate in the cytosol. L-serine hydro-lyase [adding 1-C-(indol-3-yl)glycerol 3-phosphate; L-tryptophan and glyceraldehyde-3-phosphate-forming] (EC 4.2.1.20), encoded by GMET_RS12495 and GMET_RS12470.
- Tetrahydrofolate + S-Aminomethyldihydrolipoylprotein => NH3 + 5-10-Methylenetetrahydrofolate + Dihydrolipolprotein in the cytosol. S-aminomethyldihydrolipoylprotein:(6S)-tetrahydrofolate aminomethyltransferase (ammonia-forming) (EC 2.1.2.10), encoded by GMET_RS15810 and GMET_RS15805 and GMET_RS04930.
- NAD + Dihydrolipolprotein <=> NADH + H+ + Lipoylprotein in the cytosol. dihydrolipoylprotein:NAD+ oxidoreductase (EC 1.8.1.4), encoded by GMET_RS09585 or (GMET_RS15805 and GMET_RS04930) or (GMET_RS15795 and GMET_RS15805 and GMET_RS15800 and GMET_RS04930).
- Glycine + H+ + Lipoylprotein => CO2 + S-Aminomethyldihydrolipoylprotein in the cytosol. glycine:lipoylprotein oxidoreductase (decarboxylating and acceptor-aminomethylating) (EC 1.4.4.2), encoded by GMET_RS15795 or GMET_RS15800.

Genes: GMET_RS09585, GMET_RS15805, GMET_RS04930, GMET_RS15795, GMET_RS15800, GMET_RS09500, GMET_RS01445, GMET_RS08070, GMET_RS08185, GMET_RS03020, GMET_RS03015, GMET_RS15395, GMET_RS08195, GMET_RS00535, GMET_RS11985, GMET_RS15810, GMET_RS17560, GMET_RS01355, GMET_RS12495, GMET_RS12470, GMET_RS15900

Subsystem: Glycine, serine and threonine metabolism